Murein Biosynthesis in an organism or community that the file does not name
Subsystem of SRR9220655.asm1 (Gibbons-Lab/2021_microbiome_course_data), a genome-scale metabolic model of an organism or community that the file does not name. It holds 12 reactions and 9 genes.
The model file names no subsystems; reactions are grouped by the subsystem or pathway that their identifiers have in BiGG, VMH, KEGG or MetaCyc, so a group may be only a fragment of its pathway.

1. N-Acetylneuraminate pyruvate-lyase, EC 2.5.1.56
   N-Acetyl-D-mannosamine + H2O + Phosphoenolpyruvate <-> N-Acetylneuraminate + Phosphate  (cytosol)

2. Murein D,D-carboxypeptidase (murein5p3p) (periplasm), EC 3.4.16.4
   H2O + Two linked disacharide pentapeptide and tripeptide murein units (uncrosslinked, middle of chain) -> D-Alanine + Two linked disacharide tetrapeptide and tripeptide murein units (uncrosslinked, middle of chain)  (periplasm)
   Genes: k141_28_109 or k141_47_150

3. Murein polymerizing transglycosylase
   2 Undecaprenyl-diphospho-N-acetylmuramoyl-(N-acetylglucosamine)-L-ala-D-glu-meso-2,6-diaminopimeloyl-D-ala-D-ala [cytosol] -> 2 H+ [cytosol] + Two linked disacharide pentapeptide murein units (uncrosslinked, middle of chain) [periplasm] + 2 Undecaprenyl diphosphate [cytosol]
   Genes: k141_15_135 or k141_20_61 or k141_26_54 or k141_31_12 or (k141_15_135 and k141_31_12) or (k141_26_54 and k141_31_12) or (k141_31_12 and k141_47_193)

4. Murein crosslinking transpeptidase 1A:(A2pm->D-ala) (periplasm)
   Two linked disacharide pentapeptide murein units (uncrosslinked, middle of chain) -> D-Alanine + Two disacharide linked murein units, pentapeptide crosslinked tetrapeptide (A2pm->D-ala) (middle of chain)  (periplasm)
   Genes: k141_15_135 or k141_26_204 or k141_26_54 or k141_28_50 or k141_47_193 or (k141_15_135 and k141_26_204 and k141_28_50) or (k141_26_204 and k141_26_54 and k141_28_50)

5. Murein D,D-carboxypeptidase (murein5px4p) (periplasm), EC 3.4.16.4
   H2O + Two disacharide linked murein units, pentapeptide crosslinked tetrapeptide (A2pm->D-ala) (middle of chain) -> D-Alanine + Two disacharide linked murein units, tetrapeptide corsslinked tetrapeptide (A2pm->D-ala) (middle of chain)  (periplasm)
   Genes: k141_28_109 or k141_47_150

6. Murein crosslinking transpeptidase 1B:(A2pm->A2pm) (periplasm)
   Two linked disacharide pentapeptide murein units (uncrosslinked, middle of chain) -> D-Alanyl-D-alanine + Two disacharide linked murein units, pentapeptide corsslinked tripeptide (A2pm->A2pm) (middle of chain)  (periplasm)
   Genes: k141_15_135 or k141_26_204 or k141_26_54 or k141_47_193

7. Murein L,D-carboxypeptidase (murein5px3p) (periplasm), EC 3.4.17.13
   H2O + Two disacharide linked murein units, pentapeptide corsslinked tripeptide (A2pm->A2pm) (middle of chain) -> D-Alanyl-D-alanine + Two disacharide linked murein units, tripeptide crosslinked tripeptide (A2pm->A2pm) (middle of chain)  (periplasm)

8. Murein D,D-carboxypeptidase (murein5p5p) (periplasm), EC 3.4.16.4
   H2O + Two linked disacharide pentapeptide murein units (uncrosslinked, middle of chain) -> D-Alanine + Two linked disacharide pentapeptide and tetrapeptide murein units (uncrosslinked, middle of chain)  (periplasm)
   Genes: k141_28_109 or k141_47_150

9. Murein D,D-carboxypeptidase (murein5p4p) (periplasm), EC 3.4.16.4
   H2O + Two linked disacharide pentapeptide and tetrapeptide murein units (uncrosslinked, middle of chain) -> D-Alanine + Two linked disacharide tetrapeptide murein units (uncrosslinked, middle of chain)  (periplasm)
   Genes: k141_28_109 or k141_47_150

10. Murein polymerizing transglycosylase 2 (three linked units)
   Two linked disacharide pentapeptide murein units (uncrosslinked, middle of chain) [periplasm] + Undecaprenyl-diphospho-N-acetylmuramoyl-(N-acetylglucosamine)-L-ala-D-glu-meso-2,6-diaminopimeloyl-D-ala-D-ala [cytosol] -> H+ [cytosol] + Three linked disacharide pentapeptide murein units (uncrosslinked, middle of chain) [periplasm] + Undecaprenyl diphosphate [cytosol]
   Genes: k141_15_135 or k141_26_54 or k141_31_12 or (k141_15_135 and k141_31_12) or (k141_26_54 and k141_31_12) or (k141_31_12 and k141_47_193)

11. Murein crosslinking transpeptidase 1A:(A2pm->D-ala) (periplasm)
   Three linked disacharide pentapeptide murein units (uncrosslinked, middle of chain) -> 2 D-Alanine + Three disacharide linked murein units (pentapeptide crosslinked tetrapeptide (A2pm->D-ala) tetrapeptide corsslinked tetrapeptide (A2pm->D-ala)) (middle of chain)  (periplasm)
   Genes: k141_15_135 or k141_26_204 or k141_26_54 or k141_28_50 or k141_47_193 or (k141_15_135 and k141_26_204 and k141_28_50) or (k141_26_204 and k141_26_54 and k141_28_50)

12. Murein D,D-carboxypeptidase (murein5px4px4p) (periplasm), EC 3.4.16.4
   H2O + Three disacharide linked murein units (pentapeptide crosslinked tetrapeptide (A2pm->D-ala) tetrapeptide corsslinked tetrapeptide (A2pm->D-ala)) (middle of chain) -> D-Alanine + Three disacharide linked murein units (tetrapeptide crosslinked tetrapeptide (A2pm->D-ala) & tetrapeptide corsslinked tetrapeptide (A2pm->D-ala)) (middle of chain)  (periplasm)
   Genes: k141_28_109 or k141_47_150

Genes: k141_15_135, k141_26_204, k141_26_54, k141_28_50, k141_47_193, k141_28_109, k141_47_150, k141_20_61, k141_31_12